# Polyketide sugar unit biosynthesis - Leclercia sp. W6
KEGG pathway ley00523
Organism: Leclercia sp. W6 (Prokaryotes > Bacteria > Enterobacteria > Leclercia)
Derived from the reference map by orthology, which does not show that the pathway is active here.
Class: Metabolism > Metabolism of terpenoids and polyketides

## dTDP-L-Rha biosynthesis, Glc-1P => dTDP-L-Rha (module M00793, partly present)
1. D-Glucose 1-phosphate => dTDP-glucose. dTTP + D-Glucose 1-phosphate <=> Diphosphate + dTDP-glucose (R02328, EC 2.7.7.24). Catalysed by glucose-1-phosphate thymidylyltransferase: rfbA (DVA43_02800).
2. dTDP-glucose => dTDP-4-oxo-6-deoxy-D-glucose. dTDP-glucose <=> dTDP-4-oxo-6-deoxy-D-glucose + H2O (R06513, EC 4.2.1.46). Catalysed by dTDP-glucose 4,6-dehydratase: rfbB (DVA43_02795).
3. dTDP-4-oxo-6-deoxy-D-glucose => dTDP-4-dehydro-beta-L-rhamnose. Reaction R06514. No gene is listed for this step.
4. dTDP-4-dehydro-beta-L-rhamnose => dTDP-L-rhamnose. Reaction R02777. No gene is listed for this step.
